SRR9205817.asm1 (Gibbons-Lab/2021_microbiome_course_data): Cell Envelope Biosynthesis
Organism: an organism or community that the file does not name
44 reactions and 31 genes.
The model file names no subsystems; reactions are grouped by the subsystem or pathway that their identifiers have in BiGG, VMH, KEGG or MetaCyc, so a group may be only a fragment of its pathway.

1. 3-hydroxyacyl-[acyl-carrier-protein] dehydratase (n-C8:0) (3HAD80), EC 2.3.1.-, 2.3.1.85, 2.3.1.86, 4.2.1.58, 4.2.1.59, 4.2.1.61
   (R)-3-Hydroxyoctanoyl-[acyl-carrier protein] → H2O + Trans-Oct-2-enoyl-[acyl-carrier protein]  (cytosol)
   Genes: k141_11_10

2. Enoyl-[acyl-carrier-protein] reductase (NADH) (n-C8:0) (EAR80x), EC 2.3.1.-
   H+ + NADH + Trans-Oct-2-enoyl-[acyl-carrier protein] → NAD+ + Octanoyl-ACP (n-C8:0ACP)  (cytosol)
   Genes: k141_133_86

3. Fatty-acyl-ACP hydrolase (FA80ACPHi), EC 3.1.2.21
   H2O + Octanoyl-ACP (n-C8:0ACP) → Acyl carrier protein + H+ + Octanoate (n-C8:0)  (cytosol)

4. Acyl-[acyl-carrier-protein] synthetase  (n-C14:1) (AACPS2), EC 6.2.1.20
   Acyl carrier protein + ATP + Tetradecenoate (n-C14:1) → AMP + Diphosphate + Cis-tetradec-7-enoyl-[acyl-carrier protein] (n-C14:1)  (cytosol)
   Genes: k141_130_59 or k141_14_6

5. Acyl-[acyl-carrier-protein] synthetase  (n-C16:1) (AACPS4)
   Acyl carrier protein + ATP + Hexadecenoate (n-C16:1) → AMP + Cis-hexadec-9-enoyl-[acyl-carrier protein] (n-C16:1) + Diphosphate  (cytosol)
   Genes: k141_130_59 or k141_14_6

6. Acyl-[acyl-carrier-protein] synthetase  (n-C12:0) (AACPS7), EC 6.2.1.
   Acyl carrier protein + ATP + Dodecanoate (n-C12:0) → AMP + Dodecanoyl-ACP (n-C12:0ACP) + Diphosphate  (cytosol)
   Genes: k141_130_59 or k141_14_6

7. Acyl-[acyl-carrier-protein] synthetase  (n-C8:0) (AACPS9), EC 6.2.1.
   Acyl carrier protein + ATP + Octanoate (n-C8:0) → AMP + Octanoyl-ACP (n-C8:0ACP) + Diphosphate  (cytosol)
   Genes: k141_130_59 or k141_14_6

8. D-alanine-D-alanine ligase (reversible) (ALAALAr), EC 6.3.2.4
   2 D-Alanine + ATP ⇌ ADP + D-Alanyl-D-alanine + H+ + Phosphate  (cytosol)
   Genes: k141_57_34

9. UDP-N-acetylmuramoyl-L-alanyl-D-glutamyl-meso-2,6-diaminopimeloyl-D-alanyl-D-alanine synthetase (UGMDDS), EC 6.3.2.10
   D-Alanyl-D-alanine + ATP + UDP-N-acetylmuramoyl-L-alanyl-D-gamma-glutamyl-meso-2,6-diaminopimelate → ADP + H+ + Phosphate + UDP-N-acetylmuramoyl-L-alanyl-D-glutamyl-meso-2,6-diaminopimeloyl-D-alanyl-D-alanine  (cytosol)
   Genes: k141_144_9

10. Phospho-N-acetylmuramoyl-pentapeptide-transferase (meso-2,6-diaminopimelate) (PAPPT3), EC 2.7.8.13
   Undecaprenyl phosphate + UDP-N-acetylmuramoyl-L-alanyl-D-glutamyl-meso-2,6-diaminopimeloyl-D-alanyl-D-alanine → Undecaprenyl-diphospho-N-acetylmuramoyl-L-alanyl-D-glutamyl-meso-2,6-diaminopimeloyl-D-alanyl-D-alanine + UMP  (cytosol)
   Genes: k141_130_138

11. UDP-N-acetylglucosamine-N-acetylmuramyl-(pentapeptide)pyrophosphoryl-undecaprenol N-acetylglucosamine transferase (UAGPT3), EC 2.4.1.227
   UDP-N-acetyl-D-glucosamine + Undecaprenyl-diphospho-N-acetylmuramoyl-L-alanyl-D-glutamyl-meso-2,6-diaminopimeloyl-D-alanyl-D-alanine → H+ + Undecaprenyl-diphospho-N-acetylmuramoyl-(N-acetylglucosamine)-L-ala-D-glu-meso-2,6-diaminopimeloyl-D-ala-D-ala + UDP  (cytosol)
   Genes: k141_130_135

12. Fatty-acid-CoA ligase (decanoate transport via vectoral Co-A coupling) (FACOAL100t2pp)
   ATP [cytosol] + CoA [cytosol] + Decanoate (n-C10:0) [periplasm] + H+ [periplasm] → AMP [cytosol] + Decanoyl-CoA (n-C10:0CoA) [cytosol] + H+ [cytosol] + Diphosphate [cytosol]
   Genes: k141_133_8 or k141_14_6 or k141_2_22 or k141_48_100 or k141_57_73

13. Fatty-acid-CoA ligase (dodecanoate transport via vectoral Co-A coupling) (FACOAL120t2pp)
   ATP [cytosol] + CoA [cytosol] + Dodecanoate (n-C12:0) [periplasm] + H+ [periplasm] → AMP [cytosol] + Dodecanoyl-CoA (n-C12:0CoA) [cytosol] + H+ [cytosol] + Diphosphate [cytosol]
   Genes: k141_133_8 or k141_14_6 or k141_2_22 or k141_48_100 or k141_57_73

14. Fatty-acid-CoA thioesterase (dodecanoate) (FACOAE120), EC 3.1.2.2
   Dodecanoyl-CoA (n-C12:0CoA) + H2O → CoA + Dodecanoate (n-C12:0) + H+  (cytosol)

15. Fatty-acid-CoA ligase (tetradecanoate transport via vectoral Co-A coupling) (FACOAL140t2pp)
   ATP [cytosol] + CoA [cytosol] + H+ [periplasm] + Tetradecanoate (n-C14:0) [periplasm] → AMP [cytosol] + H+ [cytosol] + Diphosphate [cytosol] + Tetradecanoyl-CoA (n-C14:0CoA) [cytosol]
   Genes: k141_133_8 or k141_14_6 or k141_2_22 or k141_48_100 or k141_57_73

16. Fatty-acid-CoA thioesterase (tetradecanoate) (FACOAE140), EC 3.1.2.2
   H2O + Tetradecanoyl-CoA (n-C14:0CoA) → CoA + H+ + Tetradecanoate (n-C14:0)  (cytosol)

17. Fatty-acid-CoA ligase (tetradecenoate transport via vectoral Co-A coupling) (FACOAL141t2pp)
   ATP [cytosol] + CoA [cytosol] + H+ [periplasm] + Tetradecenoate (n-C14:1) [periplasm] → AMP [cytosol] + H+ [cytosol] + Diphosphate [cytosol] + Tetradecenoyl-CoA (n-C14:1CoA) [cytosol]
   Genes: k141_133_8 or k141_14_6 or k141_2_22 or k141_48_100 or k141_57_73

18. Fatty-acid-CoA thioesterase (tetradecenoate) (FACOAE141)
   H2O + Tetradecenoyl-CoA (n-C14:1CoA) → CoA + H+ + Tetradecenoate (n-C14:1)  (cytosol)

19. Fatty-acid-CoA ligase (hexadecanoate transport via vectoral Co-A coupling) (FACOAL160t2pp)
   ATP [cytosol] + CoA [cytosol] + H+ [periplasm] + Hexadecanoate (n-C16:0) [periplasm] → AMP [cytosol] + H+ [cytosol] + Palmitoyl-CoA (n-C16:0CoA) [cytosol] + Diphosphate [cytosol]
   Genes: k141_133_8 or k141_14_6 or k141_2_22 or k141_48_100 or k141_57_73

20. Fatty-acid-CoA thioesterase (hexadecanoate) (FACOAE160), EC 3.1.2.2, 3.1.2.22
   H2O + Palmitoyl-CoA (n-C16:0CoA) → CoA + H+ + Hexadecanoate (n-C16:0)  (cytosol)

21. Fatty-acid-CoA ligase (hexadecenoate transport via vectoral Co-A coupling) (FACOAL161t2pp)
   ATP [cytosol] + CoA [cytosol] + H+ [periplasm] + Hexadecenoate (n-C16:1) [periplasm] → AMP [cytosol] + H+ [cytosol] + Hexadecenoyl-CoA (n-C16:1CoA) [cytosol] + Diphosphate [cytosol]
   Genes: k141_133_8 or k141_14_6 or k141_2_22 or k141_48_100 or k141_57_73

22. Fatty-acid-CoA thioesterase (hexadecenoate) (FACOAE161)
   H2O + Hexadecenoyl-CoA (n-C16:1CoA) → CoA + H+ + Hexadecenoate (n-C16:1)  (cytosol)

23. Fatty-acid-CoA ligase (octadecanoate transport via vectoral Co-A coupling) (FACOAL180t2pp)
   ATP [cytosol] + CoA [cytosol] + H+ [periplasm] + Octadecanoate (n-C18:0) [periplasm] → AMP [cytosol] + H+ [cytosol] + Diphosphate [cytosol] + Stearoyl-CoA (n-C18:0CoA) [cytosol]
   Genes: k141_133_8 or k141_14_6 or k141_2_22 or k141_48_100 or k141_57_73

24. Fatty-acid-CoA thioesterase (octadecanoate) (FACOAE180), EC 3.1.2.2
   H2O + Stearoyl-CoA (n-C18:0CoA) → CoA + H+ + Octadecanoate (n-C18:0)  (cytosol)

25. Fatty-acid-CoA ligase (octadecenoate transport via vectoral Co-A coupling) (FACOAL181t2pp)
   ATP [cytosol] + CoA [cytosol] + H+ [periplasm] + Octadecenoate (n-C18:1) [periplasm] → AMP [cytosol] + H+ [cytosol] + Octadecenoyl-CoA (n-C18:1CoA) [cytosol] + Diphosphate [cytosol]
   Genes: k141_133_8 or k141_14_6 or k141_2_22 or k141_48_100 or k141_57_73

26. Fatty-acid-CoA thioesterase (octadecenoate) (FACOAE181)
   H2O + Octadecenoyl-CoA (n-C18:1CoA) → CoA + H+ + Octadecenoate (n-C18:1)  (cytosol)

27. Fatty-acid-CoA ligase (hexanoate transport via vectoral Co-A coupling) (FACOAL60t2pp)
   ATP [cytosol] + CoA [cytosol] + H+ [periplasm] + Hexanoate (n-C6:0) [periplasm] → AMP [cytosol] + H+ [cytosol] + Hexanoyl-CoA (n-C6:0CoA) [cytosol] + Diphosphate [cytosol]
   Genes: k141_133_8 or k141_14_6 or k141_2_22 or k141_48_100 or k141_57_73

28. Fatty-acid-CoA thioesterase (hexanoate) (FACOAE60)
   H2O + Hexanoyl-CoA (n-C6:0CoA) → CoA + H+ + Hexanoate (n-C6:0)  (cytosol)

29. Fatty-acid-CoA ligase (octanoate transport via vectoral Co-A coupling) (FACOAL80t2pp)
   ATP [cytosol] + CoA [cytosol] + H+ [periplasm] + Octanoate (n-C8:0) [periplasm] → AMP [cytosol] + H+ [cytosol] + Octanoyl-CoA (n-C8:0CoA) [cytosol] + Diphosphate [cytosol]
   Genes: k141_133_8 or k141_14_6 or k141_2_22 or k141_48_100 or k141_57_73

30. Glucosamine-1-phosphate N-acetyltransferase (G1PACT), EC 2.3.1.157, 2.3.1.4
   Acetyl-CoA + D-Glucosamine 1-phosphate → N-Acetyl-D-glucosamine 1-phosphate + CoA + H+  (cytosol)
   Genes: k141_110_69 or k141_133_47

31. UDP-N-acetylglucosamine diphosphorylase (UAGDP), EC 2.7.7.23
   N-Acetyl-D-glucosamine 1-phosphate + H+ + UTP → Diphosphate + UDP-N-acetyl-D-glucosamine  (cytosol)
   Genes: k141_110_69 or k141_133_47

32. UDP-N-acetylglucosamine 1-carboxyvinyltransferase (UAGCVT), EC 2.5.1.7
   Phosphoenolpyruvate + UDP-N-acetyl-D-glucosamine → Phosphate + UDP-N-acetyl-3-O-(1-carboxyvinyl)-D-glucosamine  (cytosol)
   Genes: k141_111_25

33. UDP-N-acetylenolpyruvoylglucosamine reductase (UAPGR), EC 1.3.1.98
   H+ + NADPH + UDP-N-acetyl-3-O-(1-carboxyvinyl)-D-glucosamine → NADP+ + UDP-N-acetylmuramate  (cytosol)
   Genes: k141_76_130

34. UDP-N-acetylmuramoyl-L-alanine synthetase (UAMAS), EC 6.3.2.8
   L-Alanine + ATP + UDP-N-acetylmuramate → ADP + H+ + Phosphate + UDP-N-acetylmuramoyl-L-alanine  (cytosol)
   Genes: k141_130_134 or k141_130_137

35. UDP-N-acetylmuramoyl-L-alanyl-D-glutamate synthetase (UAMAGS), EC 6.3.2.9
   ATP + D-Glutamate + UDP-N-acetylmuramoyl-L-alanine → ADP + H+ + Phosphate + UDP-N-acetylmuramoyl-L-alanyl-D-glutamate  (cytosol)
   Genes: k141_130_137

36. UDP-N-acetylmuramoyl-L-alanyl-D-glutamyl-meso-2,6-diaminopimelate synthetase (UAAGDS), EC 6.3.2.13
   Meso-2,6-Diaminoheptanedioate + ATP + UDP-N-acetylmuramoyl-L-alanyl-D-glutamate → ADP + H+ + Phosphate + UDP-N-acetylmuramoyl-L-alanyl-D-gamma-glutamyl-meso-2,6-diaminopimelate  (cytosol)
   Genes: k141_130_139

37. UTP-glucose-1-phosphate uridylyltransferase (irreversible) (GALUi), EC 2.7.7.64, 2.7.7.9
   D-Glucose 1-phosphate + H+ + UTP → Diphosphate + UDPglucose  (cytosol)
   Genes: k141_76_36

38. Glutamine-fructose-6-phosphate transaminase (GF6PTA), EC 2.6.1.16
   D-Fructose 6-phosphate + L-Glutamine → D-Glucosamine 6-phosphate + L-Glutamate  (cytosol)
   Genes: k141_110_37

39. Phosphoglucosamine mutase (PGAMT), EC 5.4.2.10
   D-Glucosamine 1-phosphate ⇌ D-Glucosamine 6-phosphate  (cytosol)
   Genes: k141_133_90 or k141_96_13

40. Glutamate racemase (GLUR), EC 5.1.1.3
   D-Glutamate ⇌ L-Glutamate  (cytosol)
   Genes: k141_57_44

41. Mannose-1-phosphate guanylyltransferase (GDP) (MAN1PT2), EC 2.7.7.22
   GDP + H+ + D-Mannose 1-phosphate → GDP-D-mannose + Phosphate  (cytosol)
   Genes: k141_32_9 or k141_71_116 or k141_76_70

42. Myo-inositol 1-phosphatase (MI1PP), EC 3.1.3.25
   H2O + 1D-myo-Inositol 1-phosphate → Myo-Inositol + Phosphate  (cytosol)
   Genes: k141_116_31 or k141_117_20

43. Undecaprenyl-diphosphatase (UDCPDP)
   H2O + Undecaprenyl diphosphate → H+ + Phosphate + Undecaprenyl phosphate  (cytosol)
   Genes: k141_131_39 or k141_34_7

44. Undecaprenyl-diphosphatase (periplasm) (UDCPDPex)
   H2O + Undecaprenyl diphosphate → H+ + Phosphate + Undecaprenyl phosphate  (extracellular space)
   Genes: k141_34_7